Threonine and Lysine Metabolism in Levilactobacillus brevis
Subsystem of Lactobacillus brevis subsp gravesensis ATCC 27305 (princebaban11-AxcGod/Cognibiota_Insilico), a genome-scale metabolic model of Levilactobacillus brevis. It holds 9 reactions and 9 genes.
The model file names no subsystems; reactions are grouped by the subsystem or pathway that their identifiers have in BiGG, VMH, KEGG or MetaCyc, so a group may be only a fragment of its pathway.

1. L-2-amino-3-oxobutanoate decarboxylation (spontaneous) (AOBUTDs), EC 1.1.1.381
   L-2-amino-3-oxobutanoic acid + H+ → Ammonioacetone + CO2  (cytosol)

2. Diaminopimelate Epimerase (DAPE), EC 5.1.1.7
   LL-2,6-Diaminoheptanedioate ⇌ Meso-2,6-Diaminoheptanedioate  (cytosol)
   Genes: 525310.3.peg.1528

3. Diaminopimelate Decarboxylase (DAPDC), EC 4.1.1.20
   Meso-2,6-Diaminoheptanedioate + H+ → CO2 + L-lysine  (cytosol)
   Genes: 525310.3.1783_21.peg

4. Homoserine dehydrogenase (NADPH) (HSDy), EC 1.1.1.3
   L-homoserine + NADP+ ⇌ L-Aspartate 4-semialdehyde + H+ + NADPH  (cytosol)
   Genes: 525310.3.1126.peg

5. Aspartate-semialdehyde dehydrogenase (ASAD), EC 1.2.1.11
   L-Aspartate 4-semialdehyde + NADP+ + phosphate ⇌ 4-Phospho-L-aspartate + H+ + NADPH  (cytosol)
   Genes: 525310.3.1537_2.peg

6. Dihydrodipicolinate synthase (DHDPS)
   L-Aspartate 4-semialdehyde + Pyruvate → 2,3-Dihydrodipicolinate + H+ + 2 H2O  (cytosol)
   Genes: 525310.3.peg.1534

7. Dihydrodipicolinate reductase (NADPH) (DHDPRy), EC 1.3.1.26
   2,3-Dihydrodipicolinate + H+ + NADPH → NADP+ + 2,3,4,5-Tetrahydrodipicolinate  (cytosol)
   Genes: 525310.3.peg.1535

8. Homoserine kinase (HSK), EC 2.7.1.39
   ATP-energy + L-homoserine → ADP + H+ + O-phosphonato-L-homoserine(2-)  (cytosol)
   Genes: 525310.3.1128_6.peg or 525310.3.2610_6.peg

9. Threonine Synthase (THRS), EC 4.2.3.1
   H2O + O-phosphonato-L-homoserine(2-) → phosphate + L-threonine  (cytosol)
   Genes: 525310.3.1127.peg